Organism: Saccharomyces cerevisiae S288C
Source: YMDB

## Proteins
Probable 1-acyl-sn-glycerol-3-phosphate acyltransferase (SLC1, YDL052C, P33333); Glycerol-3-phosphate O-acyltransferase 1 (GPT1, YBL011W, P32784); Glycerol-3-phosphate O-acyltransferase 2 (GPT2, YKR067W, P36148); Lysophospholipid acyltransferase (ALE1, YOR175C, Q08548); CDP-diacylglycerol--glycerol-3-phosphate 3-phosphatidyltransferase (PGS1, YCL004W, P25578); Phosphatidate cytidylyltransferase (CDS1, YBR029C, P38221); Cardiolipin synthase (CRD1, YDL142C, Q07560); Lipase 5 (TGL5, YOR081C, Q12043); Lipase 4 (TGL4, YKR089C, P36165); Phosphatidylglycerophosphatase GEP4, mitochondrial (GEP4, YHR100C, P38812); Taz1p (N1NWI7); Cld1p (N1P9W4); Mitochondrial distribution and morphology protein 35 (MDM35, YKL053C-A, O60200); Mitochondrial distribution and morphology protein 10 (MDM10, YAL010C, P18409); Maintenance of mitochondrial morphology protein 1 (MMM1, YLL006W, P41800); Mitochondrial distribution and morphology protein 34 (MDM34, YGL219C, P53083); Phosphatidate cytidylyltransferase, mitochondrial (TAM41, YGR046W, P53230); Protein UPS1, mitochondrial (UPS1, YLR193C, Q05776); Lysophosphatidic acid:oleoyl-CoA acyltransferase 1 (LOA1, YPR139C, Q06508); Mitochondrial distribution and morphology protein 12 (MDM12, YOL009C, Q92328)

## Metabolites
Coenzyme A; Glycerol 3-phosphate; Pyrophosphate; LPA(16:0/0:0); Cytidine triphosphate; Palmityl-CoA; Dihydroxyacetone phosphate; Cytidine monophosphate; NADPH; NADP; hexadec-2-enoyl-CoA; palmitoyl-CoA; hydron; water; phosphate; PA(16:0/16:1(9Z)); CL(14:0/15:0/15:0/16:0); 1-MLCL(0:0/15:0/15:0/16:0); 2-MLCL(15:0/15:0/16:0/0:0); CDP-DG(14:0/15:0); CDP-DG(15:0/16:0); PA(14:0/15:0); PGP(14:0/15:0); PG(14:0/15:0); Glycerone phosphate

## Reactions of these enzymes among the pathway's metabolites
1. PA(14:0/15:0) + Hydrogen Ion + Cytidine triphosphate => Pyrophosphate + CDP-DG(14:0/15:0); enzyme: Phosphatidate cytidylyltransferase (CDS1), Phosphatidate cytidylyltransferase, mitochondrial (TAM41)
2. CDP-DG(14:0/15:0) + Glycerol 3-phosphate => PGP(14:0/15:0) + Hydrogen Ion + Cytidine monophosphate; enzyme: CDP-diacylglycerol--glycerol-3-phosphate 3-phosphatidyltransferase (PGS1)
3. PGP(14:0/15:0) + Water => Phosphate + PG(14:0/15:0); enzyme: Phosphatidylglycerophosphatase GEP4, mitochondrial (GEP4)
4. PG(14:0/15:0) + CDP-DG(15:0/16:0) => Cytidine monophosphate + Hydrogen Ion + CL(14:0/15:0/15:0/16:0); enzyme: Cardiolipin synthase (CRD1)
5. CL(14:0/15:0/15:0/16:0) => 1-MLCL(0:0/15:0/15:0/16:0); enzyme: Cld1p (N1P9W4)
6. 2-MLCL(15:0/15:0/16:0/0:0) => CL(14:0/15:0/15:0/16:0); enzyme: Taz1p (N1NWI7)

Pathway: Cardiolipin Biosynthesis CL(14:0/15:0/15:0/16:0) (PW008673)